Listeria_monocytogenes_SLCC_7179 (opencobra/cobratoolbox): Lysine metabolism
Organism: Listeria monocytogenes
8 reactions and 7 genes.

1. Acetyl-L,L-diaminopimelate aminotransferase
   2-Oxoglutarate + N6-Acetyl-LL-2,6-diaminoheptanedioate <-> N Acetyl L 2 amino 6 oxopimelate + L-glutamate(1-)  (cytosol)
   Genes: 879090.7.peg.992

2. N-acetyl-L,L-diaminopimelate deacetylase irreversible
   H2O + N6-Acetyl-LL-2,6-diaminoheptanedioate -> LL-2,6-Diaminoheptanedioate + acetate  (cytosol)
   Genes: 879090.7.peg.998

3. diaminopimelate epimerase, EC 5.1.1.7
   LL-2,6-Diaminoheptanedioate <-> meso-2,6-Diaminoheptanedioate  (cytosol)
   Genes: 879090.7.peg.1996

4. diaminopimelate decarboxylase, EC 4.1.1.20
   meso-2,6-Diaminoheptanedioate + H+ -> CO2 + L-lysinium(1+)  (cytosol)
   Genes: 879090.7.peg.1929

5. lysine decarboxylase, EC 4.1.1.18
   H+ + L-lysinium(1+) -> 1,5-Diaminopentane + CO2  (cytosol)
   Genes: 879090.7.peg.2680

6. dihydrodipicolinate synthase
   L-Aspartate 4-semialdehyde + pyruvate -> 2,3-Dihydrodipicolinate + 2 H2O + H+  (cytosol)
   Genes: 879090.7.peg.1409

7. dihydrodipicolinate reductase (NADPH), EC 1.3.1.26
   2,3-Dihydrodipicolinate + H+ + NADPH -> NADP+ + 2,3,4,5-Tetrahydrodipicolinate  (cytosol)
   Genes: 879090.7.peg.1882

8. L-2-Amino-6-oxopimelate conversion to 2,3,4,5-Tetrahydrodipicolinate (spontaneous)
   L-2-Amino-6-oxopimelate -> H2O + H+ + 2,3,4,5-Tetrahydrodipicolinate  (cytosol)

Genes: 879090.7.peg.992, 879090.7.peg.998, 879090.7.peg.1929, 879090.7.peg.1996, 879090.7.peg.1882, 879090.7.peg.1409, 879090.7.peg.2680